bile acids degradation in Acidaminococcus intestini
Subsystem of Generated by homology with MetaCyc database (JunGeng/Microbiota-D3), a genome-scale metabolic model of Acidaminococcus intestini. It holds 4 reactions and 1 gene.

- 12alpha-hydroxy-3-oxochol-4,6-dien-24-oyl-CoA + NADH + H+ => 12alpha-hydroxy-3-oxochol-4-en-24-oyl-CoA + NAD+ in the system. 12alpha-hydroxy-3-oxochol-4,6-dien-24-oyl-CoA 6-reductase (EC 1.3.1.114), encoded by NQ562_RS05615 [WP_009014730.1].
- 12alpha-hydroxy-3-oxochol-4-en-24-oyl-CoA + NADH + H+ => 12alpha-hydroxy-3-oxocholan-24-oyl-CoA + NAD+ in the system. 12alpha-hydroxy-3-oxochol-4-en-24-oyl-CoA 4-reductase (EC 1.3.1.114), encoded by NQ562_RS05615 [WP_009014730.1].
- 3-oxochol-4,6-dien-24-oyl-CoA + NADH + H+ => 3-oxochol-4-en-24-oyl-CoA + NAD+ in the system. 3-oxochol-4,6-dien-24-oyl-CoA 6-reductase (EC 1.3.1.114), encoded by NQ562_RS05615 [WP_009014730.1].
- 3-oxochol-4-en-24-oyl-CoA + NADH + H+ => 3-oxocholan-24-oyl-CoA + NAD+ in the system. 3-oxochol-4-en-24-oyl-CoA 4-reductase (EC 1.3.1.114), encoded by NQ562_RS05615 [WP_009014730.1].